KBase model GCF_001050115.1: Glycerophospholipid metabolism
Organism: Bacillus smithii
87 reactions and 13 genes.
The model file names no subsystems; reactions are grouped by the subsystem or pathway that their identifiers have in BiGG, VMH, KEGG or MetaCyc, so a group may be only a fragment of its pathway.

1. Lysophospholipase L1 (2-acylglycerophosphoethanolamine, n-C16:1) (periplasm), EC 3.1.1.5
   H2O + 1-Acyl-sn-glycero-3-phosphoethanolamine hexadec-9-enoyl <-> H+ + Glycerophosphoethanolamine + hexadecenoate  (cytosol)
   Genes: BSM4216_RS12150

2. Lysophospholipase L2 (2-acylglycerophosphoethanolamine, n-C12:0), EC 3.1.1.5
   H2O + 2-Acyl-sn-glycero-3-phosphoethanolamine dodecanoyl <-> H+ + Glycerophosphoethanolamine + ddca  (cytosol)
   Genes: BSM4216_RS12150

3. Lysophospholipase L1 (2-acylglycerophosphoethanolamine, n-C18:1) (periplasm), EC 3.1.1.5
   H2O + L-2-Lysophosphatidylethanolamine <-> H+ + Glycerophosphoethanolamine + octadecenoate  (cytosol)
   Genes: BSM4216_RS12150

4. Lysophospholipase L2 (2-acylglycerophosphoethanolamine, n-C16:0), EC 3.1.1.5
   H2O + 2-Acyl-sn-glycero-3-phosphoethanolamine (n-C16:0) <-> H+ + Palmitate + Glycerophosphoethanolamine  (cytosol)
   Genes: BSM4216_RS12150

5. Lysophospholipase L1 (2-acylglycerophosphotidate, n-C16:0) (periplasm), EC 3.1.1.5
   H2O + 1-hexadecanoyl-sn-glycerol 3-phosphate <-> 2 H+ + Glycerol-3-phosphate + Palmitate  (cytosol)
   Genes: BSM4216_RS12150

6. Lysophospholipase L2 (2-acylglycerophosphotidate, n-C12:0), EC 3.1.1.5
   H2O + 2-dodecanoyl-sn-glycerol 3-phosphate <-> 2 H+ + Glycerol-3-phosphate + ddca  (cytosol)
   Genes: BSM4216_RS12150

7. Lysophospholipase L1 (2-acylglycerophosphotidate, n-C12:0) (periplasm), EC 3.1.1.5
   H2O + 1-dodecanoyl-sn-glycerol 3-phosphate <-> H+ + Glycerol-3-phosphate + ddca  (cytosol)
   Genes: BSM4216_RS12150

8. Lysophospholipase L2 (2-acylglycerophosphotidate, n-C18:1), EC 3.1.1.5
   H2O + 2-octadec-11-enoyl-sn-glycerol 3-phosphate <-> 2 H+ + Glycerol-3-phosphate + octadecenoate  (cytosol)
   Genes: BSM4216_RS12150

9. Lysophospholipase L1 (2-acylglycerophosphotidate, n-C18:1) (periplasm), EC 3.1.1.5
   H2O + 1-octadec-11-enoyl-sn-glycerol 3-phosphate <-> 2 H+ + Glycerol-3-phosphate + octadecenoate  (cytosol)
   Genes: BSM4216_RS12150

10. sn-Glycerol-3-phosphate:NADP+ 2-oxidoreductase, EC 1.1.1.94
   NADP + Glycerol-3-phosphate <-> NADPH + H+ + Glycerone-phosphate  (cytosol)
   Genes: BSM4216_RS09650

11. sn-Glycerol-3-phosphate:NAD+ 2-oxidoreductase, EC 1.1.1.8, 1.1.1.94
   NAD + Glycerol-3-phosphate <-> NADH + H+ + Glycerone-phosphate  (cytosol)
   Genes: BSM4216_RS09650

12. sn-Glycerol-3-phosphate:(acceptor) 2-oxidoreductase, EC 1.1.5.3, 1.1.99.5
   FAD + H+ + Glycerol-3-phosphate <-> Glycerone-phosphate + FADH2  (cytosol)
   Genes: BSM4216_RS01800

13. glycerol-3-phosphate acyltransferase (C18:0), EC 2.3.1.15
   H+ + Glycerol-3-phosphate + Octadecanoyl-ACP -> ACP + 1-octadecanoyl-sn-glycerol 3-phosphate  (cytosol)
   Genes: plsX [BSM4216_RS06360] and plsY [BSM4216_RS07930]

14. Lysophospholipase L1 (2-acylglycerophosphotidate, n-C18:0) (periplasm), EC 3.1.1.5
   H2O + 1-octadecanoyl-sn-glycerol 3-phosphate <-> H+ + Glycerol-3-phosphate + ocdca  (cytosol)
   Genes: BSM4216_RS12150

15. Phosphatidylglycerol synthase (n-C16:0), EC 2.7.8.5
   Glycerol-3-phosphate + CDP-1,2-dihexadecanoylglycerol <-> CMP + Phosphatidylglycerophosphate dihexadecanoyl  (cytosol)
   Genes: pgsA [BSM4216_RS08400]

16. Phosphatidylglycerol synthase (n-C18:1), EC 2.7.8.5
   Glycerol-3-phosphate + CDP-1,2-dioctadec-11-enoylglycerol <-> CMP + Phosphatidylglycerophosphate dioctadec-11-enoyl  (cytosol)
   Genes: pgsA [BSM4216_RS08400]

17. Lysophospholipase L2 (2-acylglycerophosphotidate, n-C18:0), EC 3.1.1.5
   H2O + 2-octadecanoyl-sn-glycerol 3-phosphate <-> 2 H+ + Glycerol-3-phosphate + ocdca  (cytosol)
   Genes: BSM4216_RS12150

18. Lysophospholipase L2 (2-acylglycerophosphotidate, n-C16:1), EC 3.1.1.5
   H2O + 2-hexadec-9-enoyl-sn-glycerol 3-phosphate <-> 2 H+ + Glycerol-3-phosphate + hexadecenoate  (cytosol)
   Genes: BSM4216_RS12150

19. glycerol-3-phosphate acyltransferase (C12:0), EC 2.3.1.15
   Glycerol-3-phosphate + Dodecanoyl-ACP -> ACP + 1-dodecanoyl-sn-glycerol 3-phosphate  (cytosol)
   Genes: plsX [BSM4216_RS06360] and plsY [BSM4216_RS07930]

20. 1-tetradecanoyl-sn-glycerol 3-phosphate O-acyltransferase (n-C12:0), EC 2.3.1.51
   H+ + Dodecanoyl-ACP + 1-dodecanoyl-sn-glycerol 3-phosphate -> ACP + 1,2-didodecanoyl-sn-glycerol 3-phosphate  (cytosol)
   Genes: BSM4216_RS01455 and BSM4216_RS09685

21. CDP-diacylglycerol synthetase (n-C12:0), EC 2.7.7.41
   CTP + 1,2-didodecanoyl-sn-glycerol 3-phosphate <-> PPi + H+ + CDP-1,2-didodecanoylglycerol  (cytosol)
   Genes: BSM4216_RS06685

22. Phosphatidylglycerol synthase (n-C12:0), EC 2.7.8.5
   Glycerol-3-phosphate + CDP-1,2-didodecanoylglycerol <-> CMP + Phosphatidylglycerophosphate didodecanoyl  (cytosol)
   Genes: pgsA [BSM4216_RS08400]

23. diacylglycerol kinase (n-C12:0), EC 2.7.1.107
   ATP + 1,2-Diacyl-sn-glycerol didodecanoyl <-> ADP + 1,2-didodecanoyl-sn-glycerol 3-phosphate  (cytosol)
   Genes: BSM4216_RS10690

24. Phosphatidylglycerol synthase (n-C18:0), EC 2.7.8.5
   Glycerol-3-phosphate + CDP-1,2-dioctadecanoylglycerol <-> CMP + Phosphatidylglycerophosphate dioctadecanoyl  (cytosol)
   Genes: pgsA [BSM4216_RS08400]

25. phosphatidylglycerol phosphate phosphatase (n-C18:0), EC 3.1.3.27
   H2O + Phosphatidylglycerophosphate dioctadecanoyl -> Phosphate + H+ + Phosphatidylglycerol dioctadecanoyl  (cytosol)

26. Lysophospholipase L2 (2-acylglycerophosphotidate, n-C16:0), EC 3.1.1.5
   H2O + 2-hexadecanoyl-sn-glycerol 3-phosphate <-> 2 H+ + Glycerol-3-phosphate + Palmitate  (cytosol)
   Genes: BSM4216_RS12150

27. glycerol-3-phosphate acyltransferase (C14:0), EC 2.3.1.15
   Glycerol-3-phosphate + Myristoyl-ACP -> ACP + 1-tetradecanoyl-sn-glycerol 3-phosphate  (cytosol)
   Genes: plsX [BSM4216_RS06360] and plsY [BSM4216_RS07930]

28. 1-tetradecanoyl-sn-glycerol 3-phosphate O-acyltransferase (n-C14:0), EC 2.3.1.51
   H+ + Myristoyl-ACP + 1-tetradecanoyl-sn-glycerol 3-phosphate -> ACP + 1,2-ditetradecanoyl-sn-glycerol 3-phosphate  (cytosol)
   Genes: BSM4216_RS01455 and BSM4216_RS09685

29. CDP-diacylglycerol synthetase (n-C14:0), EC 2.7.7.41
   CTP + 1,2-ditetradecanoyl-sn-glycerol 3-phosphate <-> PPi + H+ + CDP-1,2-ditetradecanoylglycerol  (cytosol)
   Genes: BSM4216_RS06685

30. Phosphatidylglycerol synthase (n-C14:0), EC 2.7.8.5
   Glycerol-3-phosphate + CDP-1,2-ditetradecanoylglycerol <-> CMP + Phosphatidylglycerophosphate ditetradecanoyl  (cytosol)
   Genes: pgsA [BSM4216_RS08400]

31. diacylglycerol kinase (n-C14:0), EC 2.7.1.107
   ATP + 1,2-Diacyl-sn-glycerol ditetradecanoyl <-> ADP + 1,2-ditetradecanoyl-sn-glycerol 3-phosphate  (cytosol)
   Genes: BSM4216_RS10690

32. Lysophospholipase L1 (2-acylglycerophosphotidate, n-C14:0) (periplasm), EC 3.1.1.5
   H2O + 1-tetradecanoyl-sn-glycerol 3-phosphate <-> H+ + Glycerol-3-phosphate + Myristic acid  (cytosol)
   Genes: BSM4216_RS12150

33. glycerol-3-phosphate acyltransferase (C18:1), EC 2.3.1.15
   2 H+ + Glycerol-3-phosphate + Octadecenoyl-ACP -> ACP + 1-octadec-11-enoyl-sn-glycerol 3-phosphate  (cytosol)
   Genes: plsX [BSM4216_RS06360] and plsY [BSM4216_RS07930]

34. 1-octadec-7-enoyl-sn-glycerol 3-phosphate O-acyltransferase (n-C18:1), EC 2.3.1.51
   H+ + Octadecenoyl-ACP + 1-octadec-11-enoyl-sn-glycerol 3-phosphate -> ACP + 1,2-dioctadec-11-enoyl-sn-glycerol 3-phosphate  (cytosol)
   Genes: BSM4216_RS01455 and BSM4216_RS09685

35. diacylglycerol kinase (n-C18:1), EC 2.7.1.107
   ATP + 1,2-Diacyl-sn-glycerol dioctadec-11-enoyl <-> ADP + 1,2-dioctadec-11-enoyl-sn-glycerol 3-phosphate  (cytosol)
   Genes: BSM4216_RS10690

36. CDP-diacylglycerol synthetase (n-C18:1), EC 2.7.7.41
   CTP + 1,2-dioctadec-11-enoyl-sn-glycerol 3-phosphate <-> PPi + H+ + CDP-1,2-dioctadec-11-enoylglycerol  (cytosol)
   Genes: BSM4216_RS06685

37. Phosphatidylglycerol synthase (n-C14:1), EC 2.7.8.5
   Glycerol-3-phosphate + CDP-1,2-ditetradec-7-enoylglycerol <-> CMP + Phosphatidylglycerophosphate ditetradec-7-enoyl  (cytosol)
   Genes: pgsA [BSM4216_RS08400]

38. sn-Glycero-3-phosphoethanolamine glycerophosphohydrolase, EC 3.1.4.2, 3.1.4.46
   H2O + Glycerophosphoethanolamine <-> H+ + Glycerol-3-phosphate + Aminoethanol  (cytosol)
   Genes: BSM4216_RS10225

39. Lysophospholipase L2 (2-acylglycerophosphotidate, n-C14:0), EC 3.1.1.5
   H2O + 2-tetradecanoyl-sn-glycerol 3-phosphate <-> 2 H+ + Glycerol-3-phosphate + Myristic acid  (cytosol)
   Genes: BSM4216_RS12150

40. glycerol-3-phosphate acyltransferase (C14:1), EC 2.3.1.15
   2 H+ + Glycerol-3-phosphate + Tetradecenoyl-ACP -> ACP + 1-tetradec-7-enoyl-sn-glycerol 3-phosphate  (cytosol)
   Genes: plsX [BSM4216_RS06360] and plsY [BSM4216_RS07930]

41. Lysophospholipase L1 (2-acylglycerophosphotidate, n-C14:1) (periplasm), EC 3.1.1.5
   H2O + 1-tetradec-7-enoyl-sn-glycerol 3-phosphate -> 2 H+ + Glycerol-3-phosphate + tetradecenoate  (cytosol)
   Genes: BSM4216_RS12150

42. glycerol-3-phosphate acyltransferase (C16:1), EC 2.3.1.15
   2 H+ + Glycerol-3-phosphate + Hexadecenoyl-ACP -> ACP + 1-hexadec-9-enoyl-sn-glycerol 3-phosphate  (cytosol)
   Genes: plsX [BSM4216_RS06360] and plsY [BSM4216_RS07930]

43. 1-hexadec-7-enoyl-sn-glycerol 3-phosphate O-acyltransferase (n-C16:1), EC 2.3.1.51
   H+ + Hexadecenoyl-ACP + 1-hexadec-9-enoyl-sn-glycerol 3-phosphate -> ACP + 1,2-dihexadec-9-enoyl-sn-glycerol 3-phosphate  (cytosol)
   Genes: BSM4216_RS01455 and BSM4216_RS09685

44. CDP-diacylglycerol synthetase (n-C16:1), EC 2.7.7.41
   CTP + 1,2-dihexadec-9-enoyl-sn-glycerol 3-phosphate <-> PPi + H+ + CDP-1,2-dihexadec-9-enoylglycerol  (cytosol)
   Genes: BSM4216_RS06685

45. Phosphatidylglycerol synthase (n-C16:1), EC 2.7.8.5
   Glycerol-3-phosphate + CDP-1,2-dihexadec-9-enoylglycerol <-> CMP + Phosphatidylglycerophosphate dihexadec-9-enoyl  (cytosol)
   Genes: pgsA [BSM4216_RS08400]

46. diacylglycerol kinase (n-C16:1), EC 2.7.1.107
   ATP + 1,2-Diacyl-sn-glycerol dihexadec-9-enoyl <-> ADP + 1,2-dihexadec-9-enoyl-sn-glycerol 3-phosphate  (cytosol)
   Genes: BSM4216_RS10690

47. Lysophospholipase L1 (2-acylglycerophosphotidate, n-C16:1) (periplasm), EC 3.1.1.5
   H2O + 1-hexadec-9-enoyl-sn-glycerol 3-phosphate <-> 2 H+ + Glycerol-3-phosphate + hexadecenoate  (cytosol)
   Genes: BSM4216_RS12150

48. glycerol-3-phosphate acyltransferase (C16:0), EC 2.3.1.15
   2 H+ + Glycerol-3-phosphate + Palmitoyl-ACP -> ACP + 1-hexadecanoyl-sn-glycerol 3-phosphate  (cytosol)
   Genes: plsX [BSM4216_RS06360] and plsY [BSM4216_RS07930]

49. 1-hexadecanoyl-sn-glycerol 3-phosphate O-acyltransferase (n-C16:0), EC 2.3.1.51
   H+ + Palmitoyl-ACP + 1-hexadecanoyl-sn-glycerol 3-phosphate -> ACP + 1,2-dihexadecanoyl-sn-glycerol 3-phosphate  (cytosol)
   Genes: BSM4216_RS01455 and BSM4216_RS09685

50. diacylglycerol kinase (n-C16:0), EC 2.7.1.107
   ATP + 1,2-Diacyl-sn-glycerol dihexadecanoyl <-> ADP + 1,2-dihexadecanoyl-sn-glycerol 3-phosphate  (cytosol)
   Genes: BSM4216_RS10690

51. CDP-diacylglycerol synthetase (n-C16:0), EC 2.7.7.41
   CTP + 1,2-dihexadecanoyl-sn-glycerol 3-phosphate <-> PPi + H+ + CDP-1,2-dihexadecanoylglycerol  (cytosol)
   Genes: BSM4216_RS06685

52. CTP:sn-glycerol-3-phosphate cytidylyltransferase, EC 2.7.7.39
   CTP + Glycerol-3-phosphate -> PPi + CDPglycerol  (cytosol)

53. Lysophospholipase L1 (2-acylglycerophosphoglycerol, n-C16:1) (periplasm), EC 3.1.1.5
   H2O + 1-Acyl-sn-glycero-3-phosphoglycerol hexadec-9-enoyl <-> H+ + Glycerophosphoglycerol + hexadecenoate  (cytosol)
   Genes: BSM4216_RS12150

54. Glycerophosphodiester phosphodiesterase (Glycerophosphoglycerol), EC 3.1.4.46
   H2O + Glycerophosphoglycerol -> H+ + Glycerol-3-phosphate + Glycerol  (cytosol)
   Genes: BSM4216_RS10225

55. Lysophospholipase L2 (2-acylglycerophosphoglycerol, n-C12:0), EC 3.1.1.5
   H2O + 2-Acyl-sn-glycero-3-phosphoglycerol dodecanoyl <-> H+ + ddca + Glycerophosphoglycerol  (cytosol)
   Genes: BSM4216_RS12150

56. Lysophospholipase L1 (2-acylglycerophosphoethanolamine, n-C12:0) (periplasm), EC 3.1.1.5
   H2O + 1-Acyl-sn-glycero-3-phosphoethanolamine dodecanoyl <-> H+ + Glycerophosphoethanolamine + ddca  (cytosol)
   Genes: BSM4216_RS12150

57. Lysophospholipase L2 (2-acylglycerophosphoethanolamine, n-C18:1), EC 3.1.1.5
   H2O + 2-Acyl-sn-glycero-3-phosphoethanolamine octadec-11-enoyl <-> H+ + Glycerophosphoethanolamine + octadecenoate  (cytosol)
   Genes: BSM4216_RS12150

58. Lysophospholipase L2 (2-acylglycerophosphoethanolamine, n-C14:0), EC 3.1.1.5
   H2O + 2-Acyl-sn-glycero-3-phosphoethanolamine tetradecanoyl <-> H+ + Glycerophosphoethanolamine + Myristic acid  (cytosol)
   Genes: BSM4216_RS12150

59. Lysophospholipase L2 (2-acylglycerophosphoethanolamine, n-C18:0), EC 3.1.1.5
   H2O + 2-Acyl-sn-glycero-3-phosphoethanolamine (n-C18:0) <-> H+ + Glycerophosphoethanolamine + ocdca  (cytosol)
   Genes: BSM4216_RS12150

60. Lysophospholipase L1 (2-acylglycerophosphoethanolamine, n-C14:0) (periplasm), EC 3.1.1.5
   H2O + 1-Acyl-sn-glycero-3-phosphoethanolamine tetradecanoyl <-> H+ + Glycerophosphoethanolamine + Myristic acid  (cytosol)
   Genes: BSM4216_RS12150

61. Lysophospholipase L1 (2-acylglycerophosphoethanolamine, n-C16:0) (periplasm), EC 3.1.1.5
   H2O + 1-Acyl-sn-glycero-3-phosphoethanolamine hexadecanoyl <-> H+ + Palmitate + Glycerophosphoethanolamine  (cytosol)
   Genes: BSM4216_RS12150

62. Lysophospholipase L1 (2-acylglycerophosphoglycerol, n-C16:0) (periplasm), EC 3.1.1.5
   H2O + 1-Acyl-sn-glycero-3-phosphoglycerol hexadecanoyl <-> H+ + Palmitate + Glycerophosphoglycerol  (cytosol)
   Genes: BSM4216_RS12150

63. Lysophospholipase L2 (2-acylglycerophosphoglycerol, n-C16:0), EC 3.1.1.5
   H2O + 2-Acyl-sn-glycero-3-phosphoglycerol hexadecanoyl <-> H+ + Palmitate + Glycerophosphoglycerol  (cytosol)
   Genes: BSM4216_RS12150

64. Lysophospholipase L1 (2-acylglycerophosphoglycerol, n-C18:0) (periplasm), EC 3.1.1.5
   H2O + 1-Acyl-sn-glycero-3-phosphoglycerol octadecanoyl <-> H+ + ocdca + Glycerophosphoglycerol  (cytosol)
   Genes: BSM4216_RS12150

65. Lysophospholipase L2 (2-acylglycerophosphoglycerol, n-C18:0), EC 3.1.1.5
   H2O + 2-Acyl-sn-glycero-3-phosphoglycerol octadecanoyl <-> H+ + ocdca + Glycerophosphoglycerol  (cytosol)
   Genes: BSM4216_RS12150

66. Phospholipase A2 (phosphatidylethanolamine, n-C18:0) (periplasm), EC 3.1.1.4
   3 H+ + ocdca + L-2-Lysophosphatidylethanolamine -> H2O + phosphatidylethanolamine dioctadecanoyl  (cytosol)

67. Lysophospholipase L1 (2-acylglycerophosphoglycerol, n-C14:1) (periplasm), EC 3.1.1.5
   H2O + 1-Acyl-sn-glycero-3-phosphoglycerol tetradec-7-enoyl <-> H+ + Glycerophosphoglycerol + tetradecenoate  (cytosol)
   Genes: BSM4216_RS12150

68. Lysophospholipase L2 (2-acylglycerophosphoglycerol, n-C14:0), EC 3.1.1.5
   H2O + 2-Acyl-sn-glycero-3-phosphoglycerol tetradecanoyl <-> H+ + Glycerophosphoglycerol + Myristic acid  (cytosol)
   Genes: BSM4216_RS12150

69. Lysophospholipase L2 (2-acylglycerophosphoglycerol, n-C18:1), EC 3.1.1.5
   H2O + 2-Acyl-sn-glycero-3-phosphoglycerol octadec-11-enoyl <-> H+ + Glycerophosphoglycerol + octadecenoate  (cytosol)
   Genes: BSM4216_RS12150

70. Lysophospholipase L1 (2-acylglycerophosphoglycerol, n-C12:0) (periplasm), EC 3.1.1.5
   H2O + 1-Acyl-sn-glycero-3-phosphoglycerol dodecanoyl <-> H+ + ddca + Glycerophosphoglycerol  (cytosol)
   Genes: BSM4216_RS12150

71. Lysophospholipase L1 (2-acylglycerophosphoglycerol, n-C14:0) (periplasm), EC 3.1.1.5
   H2O + 1-Acyl-sn-glycero-3-phosphoglycerol tetradecanoyl <-> H+ + Glycerophosphoglycerol + Myristic acid  (cytosol)
   Genes: BSM4216_RS12150

72. Lysophospholipase L1 (2-acylglycerophosphoglycerol, n-C18:1) (periplasm), EC 3.1.1.5
   H2O + 1-Acyl-sn-glycero-3-phosphoglycerol octadec-11-enoyl <-> H+ + Glycerophosphoglycerol + octadecenoate  (cytosol)
   Genes: BSM4216_RS12150

73. Lysophospholipase L2 (2-acylglycerophosphoglycerol, n-C16:1), EC 3.1.1.5
   H2O + 2-Acyl-sn-glycero-3-phosphoglycerol hexadec-9-enoyl <-> H+ + Glycerophosphoglycerol + hexadecenoate  (cytosol)
   Genes: BSM4216_RS12150

74. Lysophospholipase L2 (2-acylglycerophosphoethanolamine, n-C16:1), EC 3.1.1.5
   H2O + 2-Acyl-sn-glycero-3-phosphoethanolamine hexadec-9-enoyl <-> H+ + Glycerophosphoethanolamine + hexadecenoate  (cytosol)
   Genes: BSM4216_RS12150

75. Lysophospholipase L1 (2-acylglycerophosphoethanolamine, n-C14:1) (periplasm), EC 3.1.1.5
   H2O + 1-Acyl-sn-glycero-3-phosphoethanolamine tetradec-7-enoyl <-> H+ + Glycerophosphoethanolamine + tetradecenoate  (cytosol)
   Genes: BSM4216_RS12150

76. 1-tetradec-7-enoyl-sn-glycerol 3-phosphate O-acyltransferase (n-C14:1), EC 2.3.1.51
   H+ + Tetradecenoyl-ACP + 1-tetradec-7-enoyl-sn-glycerol 3-phosphate -> ACP + 1,2-ditetradec-7-enoyl-sn-glycerol 3-phosphate  (cytosol)
   Genes: BSM4216_RS01455 and BSM4216_RS09685

77. diacylglycerol kinase (n-C14:1), EC 2.7.1.107
   ATP + 1,2-Diacyl-sn-glycerol ditetradec-7-enoyl <-> ADP + 1,2-ditetradec-7-enoyl-sn-glycerol 3-phosphate  (cytosol)
   Genes: BSM4216_RS10690

78. CDP-diacylglycerol synthetase (n-C14:1), EC 2.7.7.41
   CTP + 1,2-ditetradec-7-enoyl-sn-glycerol 3-phosphate <-> PPi + H+ + CDP-1,2-ditetradec-7-enoylglycerol  (cytosol)
   Genes: BSM4216_RS06685

79. ethanolamine ammonia-lyase (acetaldehyde-forming), EC 4.3.1.7
   Aminoethanol -> NH3 + Acetaldehyde  (cytosol)
   Genes: BSM4216_RS09775 or eutC [BSM4216_RS09770]

80. 1-octadecanoyl-sn-glycerol 3-phosphate O-acyltransferase (n-C18:0), EC 2.3.1.51
   2 H+ + Octadecanoyl-ACP + 1-octadecanoyl-sn-glycerol 3-phosphate -> ACP + 1,2-dioctadecanoyl-sn-glycerol 3-phosphate  (cytosol)
   Genes: BSM4216_RS01455 and BSM4216_RS09685

81. CDP-diacylglycerol synthetase (n-C18:0), EC 2.7.7.41
   CTP + 1,2-dioctadecanoyl-sn-glycerol 3-phosphate <-> PPi + H+ + CDP-1,2-dioctadecanoylglycerol  (cytosol)
   Genes: BSM4216_RS06685

82. diacylglycerol kinase (n-C18:0), EC 2.7.1.107
   ATP + 1,2-Diacyl-sn-glycerol dioctadecanoyl <-> ADP + 1,2-dioctadecanoyl-sn-glycerol 3-phosphate  (cytosol)
   Genes: BSM4216_RS10690

83. sn-Glycero-3-phosphocholine glycerophosphohydrolase, EC 3.1.4.2, 3.1.4.46
   H2O + Glycerophosphocholine -> H+ + Glycerol-3-phosphate + Choline  (cytosol)
   Genes: BSM4216_RS10225

84. Lysophospholipase L2 (2-acylglycerophosphoglycerol, n-C14:1), EC 3.1.1.5
   H2O + 2-Acyl-sn-glycero-3-phosphoglycerol tetradec-7-enoyl -> H+ + Glycerophosphoglycerol + tetradecenoate  (cytosol)
   Genes: BSM4216_RS12150

85. Lysophospholipase L2 (2-acylglycerophosphoethanolamine, n-C14:1), EC 3.1.1.5
   H2O + 2-Acyl-sn-glycero-3-phosphoethanolamine tetradec-7-enoyl -> H+ + Glycerophosphoethanolamine + tetradecenoate  (cytosol)
   Genes: BSM4216_RS12150

86. Lysophospholipase L1 (2-acylglycerophosphoethanolamine, n-C18:0) (periplasm), EC 3.1.1.5
   H2O + H+ + L-2-Lysophosphatidylethanolamine -> Glycerophosphoethanolamine + ocdca  (cytosol)
   Genes: BSM4216_RS12150

87. Lysophospholipase L2 (2-acylglycerophosphotidate, n-C14:1), EC 3.1.1.5
   H2O + 2-tetradec-7-enoyl-sn-glycerol 3-phosphate -> 2 H+ + Glycerol-3-phosphate + tetradecenoate  (cytosol)
   Genes: BSM4216_RS12150